Histidine metabolism in Helicobacter cinaedi CCUG 18818 ATCC BAA 847
Subsystem of EMBL GEMs Helicobacter cinaedi CCUG 18818 ATCC BAA 847, a genome-scale metabolic model of Helicobacter cinaedi CCUG 18818 ATCC BAA 847. It holds 9 reactions and 9 genes.
The model file names no subsystems; reactions are grouped by the subsystem or pathway that their identifiers have in BiGG, VMH, KEGG or MetaCyc, so a group may be only a fragment of its pathway.

- H2O + L-Histidinol phosphate -> L-Histidinol + Phosphate in the cytosol. Histidinol-phosphatase (EC 3.1.3.15), encoded by WP_002955910.1 or WP_015453509.1.
- H2O + L-Histidinol + 2 NAD+ -> 3 H+ + L-Histidine + 2 NADH in the cytosol. Histidinol dehydrogenase (EC 1.1.1.23), encoded by WP_002956751.1.
- ATP + Alpha-D-Ribose 5-phosphate <-> AMP + H+ + 5-Phospho-alpha-D-ribose 1-diphosphate in the cytosol. Phosphoribosylpyrophosphate synthetase (EC 2.7.6.1), encoded by WP_002957463.1.
- ATP + 5-Phospho-alpha-D-ribose 1-diphosphate -> Diphosphate + 1-(5-Phosphoribosyl)-ATP in the cytosol. ATP phosphoribosyltransferase (EC 2.4.2.17), encoded by WP_002956924.1.
- H2O + 1-(5-Phosphoribosyl)-ATP -> H+ + Diphosphate + 1-(5-Phosphoribosyl)-AMP in the cytosol. Phosphoribosyl-ATP pyrophosphatase (EC 3.6.1.31), encoded by WP_015453590.1.
- H2O + 1-(5-Phosphoribosyl)-AMP -> 1-(5-Phosphoribosyl)-5-[(5-phosphoribosylamino)methylideneamino]imidazole-4-carboxamide in the cytosol. Phosphoribosyl-AMP cyclohydrolase (EC 3.5.4.19), encoded by WP_015453590.1.
- 1-(5-Phosphoribosyl)-5-[(5-phosphoribosylamino)methylideneamino]imidazole-4-carboxamide <-> 5-[(5-phospho-1-deoxyribulos-1-ylamino)methylideneamino]-1-(5-phosphoribosyl)imidazole-4-carboxamide in the cytosol. 1-(5-phosphoribosyl)-5-[(5-phosphoribosylamino)methylideneamino)imidazole-4-carboxamide isomerase (EC 5.3.1.16), encoded by WP_015453273.1.
- L-Glutamine + 5-[(5-phospho-1-deoxyribulos-1-ylamino)methylideneamino]-1-(5-phosphoribosyl)imidazole-4-carboxamide -> 5-Amino-1-(5-Phospho-D-ribosyl)imidazole-4-carboxamide + D-erythro-1-(Imidazol-4-yl)glycerol 3-phosphate + L-Glutamate + H+ in the cytosol. Imidazole-glycerol-3-phosphate synthase (EC 4.1.3.-), encoded by WP_002956037.1 or (WP_002956037.1 and WP_015453740.1).
- D-erythro-1-(Imidazol-4-yl)glycerol 3-phosphate -> H2O + 3-(Imidazol-4-yl)-2-oxopropyl phosphate in the cytosol. Imidazoleglycerol-phosphate dehydratase (EC 4.2.1.19), encoded by WP_002955910.1.